AGORA2 Escherichia coli DEC2D: Others
Organism: Escherichia coli DEC2D
6 reactions and 8 genes.

1. Carnityl-CoA dehydratse, EC 4.2.1.149
   L-Carnitinyl-CoA <-> crotonobetainyl-CoA + H2O  (cytosol)
   Genes: BE94_RS22015 or WP_001339527.1

2. 2,3-dihydroxybenzoate adenylate synthase, EC 2.7.7.58
   2,3-Dihydroxybenzoate + ATP + H+ -> (2,3-Dihydroxybenzoyl)adenylate + Diphosphate  (cytosol)
   Genes: BE94_RS19610

3. Protein arginine iminohydrolase
   L-Arginyl-Protein + H2O + H+ <-> Ammonium + Protein L-citrulline  (cytosol)
   Genes: BE94_RS19885

4. NADPH protein-disulfide oxidoreductase
   NADP+ + Protein dithiol <-> H+ + NADPH + Protein disulfide  (cytosol)
   Genes: BE94_RS00815

5. triphosphoribosyl-dephospho-CoA synthase
   ATP + Dephospho-CoA + H+ <-> Adenine + 2-(5-triphosphoribosyl)-3-dephospho-CoA  (cytosol)
   Genes: WP_001295473.1 or BE94_RS09490

6. Peptide-methionine thioredoxin-disulfide S-oxidoreductase
   H2O + Peptide-L-methionine + Oxidized thioredoxin <-> Peptide-L-methionine (R)-S-oxide + Reduced thioredoxin  (cytosol)
   Genes: BE94_RS13870

Genes: BE94_RS22015, WP_001339527.1, BE94_RS19610, BE94_RS19885, BE94_RS00815, WP_001295473.1, BE94_RS09490, BE94_RS13870